Ethylbenzene degradation in Staphylococcus pseudintermedius (strain HKU10-03)
Subsystem of Path2Models BMID000000140548, a genome-scale metabolic model of Staphylococcus pseudintermedius (strain HKU10-03). It holds 1 reaction and 1 gene.
The model assigns no subsystems; reactions are grouped by the KEGG pathway of their KEGG reaction, so a group may be only a fragment of its pathway. Arrows are two-way because the pipeline did not curate directions.

- CoA + 3-oxo-3-phenylpropionyl-CoA <=> acetyl-CoA(4-) + benzoyl-CoA in the intracellular. R05506 (EC 2.3.1.-, 2.3.1.16), encoded by SPSINT_2294. KEGG R05506.